AGORA2 Escherichia coli 99 0815, a genome-scale metabolic model of Escherichia coli 99 0815: subsystems with one or two reactions

Polycyclic aromatic hydrocarbon degradation
1. Salicylate hydroxylase (EC 1.14.13.1) (1H2NPTH)
   1-Hydroxy-2-naphthoate + 2 proton + Nicotinamide adenine dinucleotide - reduced + O2 → 1,2-Naphthalenediol + Carbon dioxide + Water + Nicotinamide adenine dinucleotide  (cytosol)
   Genes: WP_000170147.1
2. salicylate,NADH:oxygen oxidoreductase (1-hydroxylating, decarboxylating) (SALCACD), EC 1.14.13.1
   proton + Nicotinamide adenine dinucleotide - reduced + O2 + Salicylic acid, o-Hydroxybenzoic acid → Catechol + Carbon dioxide + Water + Nicotinamide adenine dinucleotide  (cytosol)
   Genes: WP_000170147.1

Zeatin biosynthesis
1. 2-Isopentenyl-diphosphate:ATP delta2-isopentenyltransferase (2IPDPIPT)
   ATP + Dimethylallyl diphosphate + proton ⇌ Isopentenyladenosine-5-triphosphate + Diphosphate  (cytosol)
   Genes: WP_000764731.1 or BC13_RS06600
2. 2-Isopentenyl-diphosphate:ADP delta2-isopentenyltransferase (IPDPIPT)
   ADP + Dimethylallyl diphosphate + proton ⇌ Isopnetenyladenosine-5-diphosphate + Diphosphate  (cytosol)
   Genes: BC13_RS06600 or WP_000764731.1

Toluene degradation
1. (3S)-3-Hydroxyacyl-CoA:NAD+ oxidoreductase (3HACOAOR)
   (Hydroxymethylphenyl)succinyl-CoA + Nicotinamide adenine dinucleotide ⇌ Benzoylsuccinyl-CoA + proton + Nicotinamide adenine dinucleotide - reduced  (cytosol)
   Genes: BC13_RS10665 or BC13_RS03325
2. 4-Carboxymethyl-4-methylbut-2-en-1,4-olide methylmutase (CMMBMM)
   4-Methylmuconolactone ⇌ 3-Methylmuconolactone  (cytosol)
   Genes: WP_001295318.1

Carbon fixation pathways in prokaryotes
1. 3-Hydroxypropionyl-CoA hydro-lyase (3HPCOAHL)
   3-hydroxypropanoyl-CoA(4-) ⇌ Water + acryloyl-CoA(4-)  (cytosol)
   Genes: (BC13_RS03325 or BC13_RS10665) or (WP_001069467.1 or BC13_RS13990)

Glycine, serine and threonine metabolism
1. 2-Aminobut-2-enoate aminohydrolase (spontaneous) (ABAH)
   2-Aminobut-2-enoate + Water ⇌ 2-Oxobutanoate + Ammonium  (cytosol)
   Genes: BC13_RS13520

Atrazine degradation
1. biuret amidohydrolase (BUAMDH)
   Biuret + Water ⇌ Allophanate + Ammonium  (cytosol)
   Genes: WP_000114984.1 or BC13_RS00520
2. Biuret amidohydrolase (BURTADH)
   Biuret + Water + proton ⇌ Carbon dioxide + Ammonium + Urea  (cytosol)
   Genes: WP_000114984.1 or BC13_RS00520

Transport, extracellular
1. Benzamide diffusion extracellular to periplasm (BZAMtex)
   Benzamide [extracellular space] ⇌ Benzamide [periplasm]

C5-branched dibasic acid metabolism
1. (3S)-citryl-CoA oxaloacetate-lyase (acetyl-CoA-forming) (CCOAOAAL)
   (3S)-Citryl-CoA ⇌ Acetyl-CoA + proton + Oxaloacetate  (cytosol)
   Genes: BC13_RS17815 or WP_000478717.1

Oxidative phosphorylation
1. Cytochrome c peroxidase (CCP), EC 1.11.1.5
   2 Ferrocytochrome C + Hydrogen peroxide + 2 proton → 2 Ferricytochrome c + 2 Water  (cytosol)
   Genes: WP_000784815.1
2. Inorganic Diphosphatase (PPA), EC 3.6.1.1
   Water + Diphosphate → proton + 2 hydrogenphosphate  (cytosol)
   Genes: BC13_RS01440 or WP_000055075.1

Steroid metabolism
1. 3alpha,7alpha,24-trihydroxy-5beta-cholestanoyl-CoA oxidoreductase (NAD) (CE5166OR)
   25(S)-trihydroxycoprostanoyl-CoA + Nicotinamide adenine dinucleotide ⇌ 3a,7a-Dihydroxy-5b-24-oxocholestanoyl-CoA + proton + Nicotinamide adenine dinucleotide - reduced  (cytosol)
   Genes: BC13_RS10665 or BC13_RS03325
2. 11-Deoxycorticosterone ketol-isomerase (DOCTNKI)
   11-deoxycorticosterone ⇌ 20-Hydroxy-3-oxopregn-4-en-21-al  (cytosol)
   Genes: BC13_RS08420 or WP_001033899.1

Biosynthesis of siderophore group nonribosomal peptides
1. isochorismatase (ICHORT), EC 3.3.2.1
   Water + Isochorismate → 2,3-Dihydro-2,3-dihydroxybenzoate + Pyruvate  (cytosol)
   Genes: BC13_RS20700 or WP_000891621.1
2. 2,3-dihydro-2,3-dihydroxybenzoate dehydrogenase (DHBD), EC 1.3.1.28
   2,3-Dihydro-2,3-dihydroxybenzoate + Nicotinamide adenine dinucleotide ⇌ 2,3-Dihydroxybenzoate + proton + Nicotinamide adenine dinucleotide - reduced  (cytosol)
   Genes: BC13_RS20695

Polyketide sugar unit biosynthesis
1. CDP-4-dehydro-3,6-dideoxy-D-glucose:NAD+ 3-oxydoreductase (DHDDOGOR)
   CDP-4-dehydro-3-6-dideoxy-D-glucose + Water + Nicotinamide adenine dinucleotide ⇌ CDP-4-dehydro-6-deoxy-D-glucose + proton + Nicotinamide adenine dinucleotide - reduced  (cytosol)
   Genes: WP_000667043.1 or WP_000643340.1
2. CDP-4-dehydro-3,6-dideoxy-D-glucose:NADP+ 3-oxydoreductase (DHDGOR)
   CDP-4-dehydro-3-6-dideoxy-D-glucose + Water + Nicotinamide adenine dinucleotide phosphate ⇌ CDP-4-dehydro-6-deoxy-D-glucose + proton + Nicotinamide adenine dinucleotide phosphate - reduced  (cytosol)
   Genes: WP_000667043.1 or WP_000643340.1

Nicotine degradation
1. 2,3-Dimethylmalate pyruvate-lyase (DMMPL)
   2,3-Dimethylmalate ⇌ Propionate + Pyruvate  (cytosol)
   Genes: WP_000640002.1

Diterpenoid biosynthesis
1. (Gibberellin-9),2-oxoglutarate:oxygen oxidoreductase (3beta-hydroxylating) (G92OGLUOR)
   2-Oxoglutarate + Gibberellin A9 + O2 ⇌ Carbon dioxide + Gibberellin A4 + Succinate  (cytosol)
   Genes: WP_000004024.1
2. (Gibberellin-20),2-oxoglutarate:oxygen oxidoreductase (3beta-hydroxylating) (GOGOR)
   2-Oxoglutarate + Gibberellin 20 + O2 → Carbon dioxide + Gibberellin 1 + Succinate  (cytosol)
   Genes: WP_000004024.1

Heparan sulfate degradation
1. B-galactosidase (Lactulose) (GALASE_LACTL)
   Water + Lactulose → D-Fructose + D-Galactose  (cytosol)
   Genes: 1005433.3.3667_12.peg or 1005433.3.432_12.peg

tRNA Charging
1. glutamyl-tRNA reductase (GLUTRR), EC 1.2.1.70
   L-Glutamyl-tRNA(Glu) + proton + Nicotinamide adenine dinucleotide phosphate - reduced → L-Glutamate 1-semialdehyde + Nicotinamide adenine dinucleotide phosphate + tRNA (Glu)  (cytosol)
   Genes: WP_001299679.1 or BC13_RS17105
2. Glutamyl-tRNA synthetase (GLUTRS), EC 6.1.1.17
   ATP + L-glutamate + tRNA (Glu) → AMP + L-Glutamyl-tRNA(Glu) + Diphosphate  (cytosol)
   Genes: BC13_RS00710

Glycosphingolipid metabolism
1. Beta-Galactosidase (HMR_0819), EC 3.2.1.23
   gibberellin A1(1-) + Water → GA2 + D-Galactose  (cytosol)
   Genes: BC13_RS21850 or WP_000177947.1

Arachidonic acid metabolism
1. Glutathione Peroxidase (HMR_0960), EC 1.11.1.9
   5(S)-HPETE(1-) + 2 Reduced glutathione → 5(S)-HETE + Oxidized glutathione + Water  (cytosol)
   Genes: BC13_RS14710 or WP_001154193.1

Bile acid synthesis
1. Propanoyl Coenzyme A C-Acyltransferase cytosolic (HMR_1710c)
   3a,7a-Dihydroxy-5b-24-oxocholestanoyl-CoA + Coenzyme A → chenodeoxycholoyl coenzyme a + Propanoyl-CoA  (cytosol)
   Genes: WP_001301800.1 or BC13_RS21860
2. Alcohol Dehydrogenase Bile Acid Biosynthesis (r0739)
   Nicotinamide adenine dinucleotide + 5beta-cholestane-3alpha,7alpha,26-triol ⇌ proton + Nicotinamide adenine dinucleotide - reduced + 3alpha,7alpha-dihydroxy-5beta-cholestan-26-al  (cytosol)
   Genes: BC13_RS01275 or BC13_RS04715 or BC13_RS15815 or BC13_RS16965 or BC13_RS21935

Histone phosphorylation
1. [Protein]-L-serine epimerase (LSERE)
   Protein serine ⇌ [Protein]-D-serine  (cytosol)
   Genes: WP_000201819.1 or BC13_RS02905
2. ATP:protein-L-histidine N(pi)-phosphotransferase (PHPT)
   ATP + Protein histidine → ADP + proton + Protein N-pros-phosphohistidine  (cytosol)
   Genes: WP_000095707.1 or BC13_RS06915 or BC13_RS10875

Limonene and pinene degradation
1. cis-2-Methyl-5-isopropylhexa-2,5-dienal dehydrogenase (MIPHDDH)
   cis-2-Methyl-5-isopropylhexa-2,5-dienal + Water + Nicotinamide adenine dinucleotide ⇌ cis-2-Methyl-5-isopropylhexa-2,5-dienoic acid + 2 proton + Nicotinamide adenine dinucleotide - reduced  (cytosol)
   Genes: WP_000799956.1 or BC13_RS05640
2. trans-2-Methyl-5-isopropylhexa-2,5-dienal dehydrogenase (TMIPHDH)
   Water + Nicotinamide adenine dinucleotide + trans-2-Methyl-5-isopropylhexa-2,5-dienal ⇌ 2 proton + Nicotinamide adenine dinucleotide - reduced + trans-2-Methyl-5-isopropylhexa-2,5-dienoic acid  (cytosol)
   Genes: BC13_RS05640 or WP_000799956.1

D-Arginine and D-ornithine metabolism
1. Ornithine racemase (ORNR)
   Ornithine ⇌ D-ornithinium(1+)  (cytosol)
   Genes: BC13_RS03325 or BC13_RS10665

Cyanoamino acid metabolism
1. (Z)-phenylacetaldehyde-oxime hydro-lyase (PACALDOHL)
   (Z)-Phenylacetaldehyde oxime ⇌ Benzyl cyanide + Water  (cytosol)
   Genes: BC13_RS17235 or BC13_RS02250

CoA catabolism
1. (R)-Pantetheine Amidohydrolase (PNTEH), EC 3.5.1.92
   Water + pantetheine → cysteaminium + (R)-Pantothenate  (cytosol)
   Genes: WP_000368529.1 or BC13_RS14550
2. ATP:Pantothenate 4-Phosphotransferase (r0679), EC 2.7.1.33
   N-[(R)-pantothenoyl]-L-cysteinate + ATP ⇌ N-((R)-4-Phosphopantothenoyl)-L-cysteine + ADP + proton  (cytosol)
   Genes: BC13_RS22635

Lipoate metabolism
1. RE1944 (RE1944C), EC 2.3.1.65
   ATP + Lipoate ⇌ lipoyl-AMP(1-) + Diphosphate  (cytosol)
   Genes: BC13_RS00800

Isoquinoline alkaloid biosynthesis
1. (R)-reticuline:NADP+ oxidoreductase (RTCLNOR)
   1,2-Dehydroreticulinium + Nicotinamide adenine dinucleotide phosphate - reduced ⇌ Nicotinamide adenine dinucleotide phosphate + (R)-Reticuline  (cytosol)
   Genes: WP_001143832.1 or BC13_RS05120
2. S-Adenosyl-L-methionine:unsaturated-phospholipid methyltransferase (SALMMT)
   S-Adenosyl-L-methionine + Phospholipid olefinic fatty acid ⇌ S-Adenosyl-L-homocysteine + proton + Phospholipid methylene fatty acid  (cytosol)
   Genes: BC13_RS03380

Carbon fixation in photosynthetic organisms
1. Sedoheptulose 1,7-bisphosphate 1-phosphohydrolase (S17BPH)
   Water + Sedoheptulose 1,7-bisphosphate → hydrogenphosphate + Sedoheptulose 7-phosphate  (cytosol)
   Genes: BC13_RS12785

Selenoamino acid metabolism
1. Se-Adenosylselenohomocysteine Hydrolase (SEAHCYSHYD), EC 3.3.1.1
   Water + Se-Adenosylselenohomocysteine → Adenosine + Selenohomocysteine  (cytosol)
   Genes: WP_000891621.1
2. Selenophosphate Synthase (SELNPS), EC 2.7.9.3
   ATP + Water + Selenide → AMP + hydrogenphosphate + Selenophosphate  (cytosol)
   Genes: BC13_RS14450 or (WP_000371930.1 or WP_001302096.1)